Lactobacillus farciminis strain CNCM-I-3699-R (Tjmoutinho/Lactobacillus), a genome-scale metabolic model of Companilactobacillus farciminis: subsystems with one or two reactions
The model file names no subsystems; reactions are grouped by the subsystem or pathway that their identifiers have in BiGG, VMH, KEGG or MetaCyc, so a group may be only a fragment of its pathway.

Biosynthesis of siderophore group nonribosomal peptides
- H2O + Isochorismate -> Pyruvate + 2,3-Dihydroxy-2,3-dihydrobenzoate in the cytosol. Isochorismate pyruvate-hydrolase (EC 3.3.2.1), encoded by 1612_._28_._peg_._1087.

Limonene and pinene degradation
- H2O + NAD + trans-2-Methyl-5-isopropylhexa-2,5-dienal <-> NADH + 2 H+ + trans-2-Methyl-5-isopropylhexa-2,5-dienoic acid in the cytosol. trans-2-Methyl-5-isopropylhexa-2,5-dienal dehydrogenase (EC 1.2.1.-), encoded by 1612_._28_._peg_._1566.
- H2O + NAD + cis-2-Methyl-5-isopropylhexa-2,5-dienal <-> NADH + 2 H+ + cis-2-Methyl-5-isopropylhexa-2,5-dienoic acid in the cytosol. cis-2-Methyl-5-isopropylhexa-2,5-dienal dehydrogenase (EC 1.2.1.-), encoded by 1612_._28_._peg_._1566.

S-adenosyl-L-methionine cycle I
- S-Ribosylhomocysteine -> Homocysteine + 4-5-dihydroxy-2-3-pentanedione in the cytosol. S-ribosylhomocysteine lyase (EC 4.4.1.21), encoded by 1612_._28_._peg_._1767.

superpathway of purines degradation in plants
- H2O + H+ + Guanosine <-> NH3 + Xanthosine in the cytosol. Guanosine aminohydrolase (EC 3.5.4.15), encoded by 1612_._28_._peg_._1440.

glycerol-3-phosphate to cytochrome bo oxidase electron transfer
- Glycerol-3-phosphate + Ubiquinone-8 -> Glycerone-phosphate + Ubiquinol-8 in the cytosol. sn-glycerol 3-phosphate:ubiquinone-8 oxidoreductase (EC 1.1.5.3, 1.1.99.5), encoded by 1612_._28_._peg_._398.
- Glycerol-3-phosphate + 2-Demethylmenaquinone 8 -> Glycerone-phosphate + 2-Demethylmenaquinol 8 in the cytosol. anaerobic glycerol-3-phosphate dehydrogenase (EC 1.1.5.3, 1.1.99.5), encoded by 1612_._28_._peg_._398.

(aminomethyl)phosphonate degradation
- H2O + PPi -> 2 Phosphate + H+ in the cytosol. diphosphate phosphohydrolase (EC 3.6.1.1), encoded by 1612_._28_._peg_._2070.

Taurine and hypotaurine metabolism
- ATP + Acetate <-> ADP + Acetylphosphate in the cytosol. ATP:acetate phosphotransferase (EC 2.7.2.1, 2.7.2.15), encoded by 1612_._28_._peg_._126 or 1612_._28_._peg_._780 or 1612_._28_._peg_._794.
- Phosphate + Acetyl-CoA <-> CoA + Acetylphosphate in the cytosol. acetyl-CoA:phosphate acetyltransferase (EC 2.3.1.8), encoded by 1612_._28_._peg_._149.

2-deoxy-D-glucose 6-phosphate degradation
- NAD + 2-Deoxy-D-gluconate <-> NADH + H+ + 3-Dehydro-2-deoxy-D-gluconate in the cytosol. 2-deoxy-D-gluconate 3-dehydrogenase (EC 1.1.1.125), encoded by 1612_._28_._peg_._1270.

pyruvate fermentation to opines
- H2O + NAD + beta-Alanopine <-> NADH + Pyruvate + H+ + beta-Alanine in the cytosol. N-(D-1-carboxyethyl)-beta-alanine:NAD+ oxidoreductase (beta-alanine-forming) (EC 1.5.1.26), encoded by 1612_._28_._peg_._2093 or 1612_._28_._peg_._969.

Phenylalanine metabolism
- NAD + CoA + Acetaldehyde <-> NADH + Acetyl-CoA + H+ in the cytosol. acetaldehyde:NAD+ oxidoreductase (CoA-acetylating) (EC 1.2.1.10), encoded by 1612_._28_._peg_._124.
- 2-Oxoglutarate + L-Phenylalanine <-> L-Glutamate + Phenylpyruvate in the cytosol. L-Phenylalanine:2-oxoglutarate aminotransferase (EC 2.6.1.1, 2.6.1.5, 2.6.1.57), encoded by 1612_._28_._peg_._1442.

Fatty Acid Degradation
- 2 Acetyl-CoA <-> CoA + Acetoacetyl-CoA in the cytosol. Acetyl-CoA:acetyl-CoA C-acetyltransferase (EC 2.3.1.9), encoded by 1612_._28_._peg_._1375 or 1612_._28_._peg_._1375.
- NAD + 1-Alcohol <-> NADH + H+ + RCHO in the cytosol. primary_alcohol:NAD+ oxidoreductase (EC 1.1.1.1, 1.1.1.71), encoded by 1612_._28_._peg_._124 or 1612_._28_._peg_._2119 or 1612_._28_._peg_._24.

poly(ribitol phosphate) wall teichoic acid biosynthesis I (B. subtilis)
- UDP-N-acetyl-D-mannosamine + Undecaprenyl diphospho N-acetyl-glucosamine <-> UDP + N-Acetyl-beta-D-mannosaminyl-1,4-N-acetyl-D- glucosaminyldiphosphoundecaprenol in the cytosol. UDP-N-acetyl-D-mannosamine:N-acetyl-beta-D-glucosaminyldiphosphoundecaprenol beta-1,4-N-acetylmannosaminyltransferase (EC 2.4.1.187), encoded by 1612_._28_._peg_._1308.

Steroid biosynthesis
- S-Adenosyl-L-methionine + Cycloartenol <-> S-Adenosyl-homocysteine + H+ + 24-Methylenecycloartanol in the cytosol. rxn07312 (EC 2.1.1.41), encoded by 1612_._28_._peg_._2094.
- S-Adenosyl-L-methionine + Zymosterol <-> S-Adenosyl-homocysteine + H+ + Fecosterol in the cytosol. S-Adenosyl-L-methionine:zymosterol C-methyltransferase (EC 2.1.1.41), encoded by 1612_._28_._peg_._2094.

fructan biosynthesis
- 2 Sucrose <-> D-Glucose + 1F-beta-D-Fructosylsucrose in the cytosol. sucrose:sucrose 1'-beta-D-fructosyltransferase (EC 2.4.1.99), encoded by 1612_._28_._peg_._1310.

glycerol degradation I
- Glycerol [cytosol] <-> Glycerol [extracellular]. glycerol transport in/out via diffusion reversible, encoded by 1612_._28_._peg_._1142 or 1612_._28_._peg_._59.

citrate lyase activation
- ATP + Dephospho-CoA <-> Adenine + 2'-(5''-triphosphoribosyl)-3'-dephospho-CoA in the cytosol. ATP:3'-dephospho-CoA 5-triphosphoribosyltransferase (EC 2.4.2.52, 2.7.8.25), encoded by 1612_._28_._peg_._2302.

Sphingolipid metabolism
- Neu5Ac + Cerebroside <-> H2O + GM4 in the cytosol. Acylneuraminyl hydrolase (EC 3.2.1.18), encoded by 1612_._28_._peg_._85.

Clavulanic acid biosynthesis
- L-Arginine + Glyceraldehyde3-phosphate <-> Phosphate + H+ + L-N2-(2-Carboxyethyl)arginine in the cytosol. rxn03762 (EC 2.5.1.66), encoded by 1612_._28_._peg_._2291 or 1612_._28_._peg_._392.

Synthesis and degradation of ketone bodies
- H2O + Acetyl-CoA + Acetoacetyl-CoA -> CoA + H+ + HMG-CoA in the cytosol. acetyl-CoA:acetoacetyl-CoA C-acetyltransferase (thioester-hydrolysing, carboxymethyl-forming) (EC 2.3.3.10, 4.1.3.5), encoded by 1612_._28_._peg_._1377.

Phenylalanine, tyrosine and tryptophan biosynthesis
- NADP + Shikimate <-> NADPH + H+ + 3-Dehydroshikimate in the cytosol. Shikimate:NADP+ 3-oxidoreductase (EC 1.1.1.25, 1.1.1.282), encoded by 1612_._28_._peg_._1271.

Arachidonic acid metabolism
- 2 GSH + 15(S)-HPETE <-> H2O + Oxidized glutathione + 15(S)-HETE in the cytosol. Glutathione: 15-HPETE oxidoreductase (EC 1.11.1.9), encoded by 1612_._28_._peg_._1208.
- 2 GSH + 5(S)-HPETE <-> H2O + Oxidized glutathione + 5-HETE in the cytosol. Glutathione: 5-HPETE oxidoreductase (EC 1.11.1.9), encoded by 1612_._28_._peg_._1208.

Ether lipid metabolism
- CMP + 2 H+ + Plasmenylethanolamine <-> CDPethanolamine + 1-Alkenyl-2-acylglycerol in the cytosol. rxn07261 (EC 2.7.8.1), encoded by 1612_._28_._peg_._2261.
- CDPethanolamine + 1-Alkyl-2-acylglycerol <-> CMP + 2 H+ + 1-Alkyl-2-acylglycerophosphoethanolamine in the cytosol. CDPethanolamine:1-alkyl-2-acylglycerol ethanolaminephosphotransferase (EC 2.7.8.1), encoded by 1612_._28_._peg_._2261.

Lipoic acid metabolism
- ATP + Lipoate <-> PPi + Lipoyl-AMP in the cytosol. ATP:lipoate adenylyltransferase (EC 2.7.7.63), encoded by 1612_._28_._peg_._1999 or 1612_._28_._peg_._888.

succinoglycan biosynthesis
- UDP-galactose + Undecaprenylphosphate <-> UMP + alpha-D-Galactosyl-diphosphoundecaprenol in the cytosol. UDP galactose:undecaprenyl-phosphate galactose phosphotransferase (EC 2.7.8.6), encoded by 1612_._28_._peg_._1252.

Polycyclic aromatic hydrocarbon degradation
- H2O + NAD + 1-Hydroxy-2-naphthaldehyde <-> NADH + 2 H+ + 1-Hydroxy-2-naphthoate in the cytosol. rxn03921 (EC 1.2.1.-), encoded by 1612_._28_._peg_._1566.
- H2O + NAD + o-Formylbenzoic acid <-> NADH + 2 H+ + Phthalate in the cytosol. 2-formylbenzoate:NAD+ oxidoreductase (EC 1.2.1.78), encoded by 1612_._28_._peg_._1566.

Lysine degradation
- 2-Oxo-6-aminocaproate -> H2O + H+ + delta1-Piperideine-2-carboxylate in the cytosol. 6-Amino-2-oxohexanoate cyclation, no gene assigned.
- H2O + NADP + Lysopine <-> NADPH + Pyruvate + L-Lysine + H+ in the cytosol. N2-(D-1-carboxylethyl)-L-lysine:NADP+ oxidoreductase (L-lysine-forming) (EC 1.5.1.16), encoded by 1612_._28_._peg_._782.

Chloroalkane and chloroalkene degradation
- NAD + trans-3-Chloro-2-propene-1-ol <-> NADH + H+ + 3-Chloroallyl aldehyde in the cytosol. trans-3-Chloro-2-propene-1-ol:NAD+ oxidoreductase (EC 1.1.1.1), encoded by 1612_._28_._peg_._124 or 1612_._28_._peg_._2119 or 1612_._28_._peg_._24.
- NAD + cis-3-Chloro-2-propene-1-ol <-> NADH + H+ + cis-3-Chloroallyl aldehyde in the cytosol. cis-3-Chloro-2-propene-1-ol:NAD+ oxidoreductase (EC 1.1.1.1), encoded by 1612_._28_._peg_._124 or 1612_._28_._peg_._2119 or 1612_._28_._peg_._24.

Aminobenzoate degradation
- H2O + DNTP <-> H+ + PNP + DETP in the cytosol. rxn03721 (EC 3.1.8.1), encoded by 1612_._28_._peg_._295.
- H2O + Paraoxon <-> H+ + PNP + Diethylphosphoric acid in the cytosol. rxn03837 (EC 3.1.8.1), encoded by 1612_._28_._peg_._295.

Flavone and flavonol biosynthesis
- S-Adenosyl-L-methionine + Apigenin <-> S-Adenosyl-homocysteine + H+ + Acacetin in the cytosol. S-Adenosyl-L-methionine:5,7,4'-trihydroxyflavone 4'-O-methyltransferase (EC 2.1.1.75), encoded by 1612_._28_._peg_._1970.

Butanoate metabolism
- ACTN <-> (S)-Acetoin in the cytosol. (R)-Acetoin racemase (EC 5.1.2.4), encoded by 1612_._28_._peg_._1764.
- ATP + CoA + Acetoacetate -> PPi + AMP + H+ + Acetoacetyl-CoA in the cytosol. Acetoacetate:CoA ligase (AMP-forming) (EC 6.2.1.16), encoded by 1612_._28_._peg_._1066 or 1612_._28_._peg_._1072 or 1612_._28_._peg_._1155.

rubber biosynthesis
- Isopentenyldiphosphate + Farnesyldiphosphate -> PPi + H+ + trans,trans,cis-Geranylgeranyl diphosphate in the cytosol. Farnesyl diphosphate:Isopentenyl diphosphate farnesyl cistransferase (EC 2.5.1.-), encoded by 1612_._28_._peg_._1814.

beta-Alanine metabolism
- beta-Alanyl-CoA <-> NH3 + Acrylyl-CoA in the cytosol. beta-alanyl-CoA ammonia-lyase (acryloyl-CoA-forming) (EC 4.3.1.6), encoded by 1612_._28_._peg_._1063.

Nitrogen metabolism
- H2O + NADP + Nitrite <-> NADPH + H+ + Nitrate in the cytosol. nitrite:NADP+ oxidoreductase (EC 1.7.1.2, 1.7.1.3), encoded by 1612_._28_._peg_._1591.

sophoraflavanone G biosynthesis
- DMAPP + Leachianone G <-> PPi + H+ + Sophoraflavanone G in the cytosol. dimethylallyl-diphosphate:leachianone-G 2''-dimethylallyltransferase (EC 2.5.1.71), encoded by 1612_._28_._peg_._1734.

glycerol degradation V
- Phosphoenolpyruvate + Glycerone <-> Pyruvate + Glycerone-phosphate in the cytosol. Phosphoenolpyruvate:glycerone phosphotransferase (EC 2.7.1.121), encoded by 1612_._28_._peg_._65 or 1612_._28_._peg_._65 or 1612_._28_._peg_._66 or 1612_._28_._peg_._67.

heterolactic fermentation
- NAD + 6-Phospho-D-gluconate <-> NADH + CO2 + D-Ribulose5-phosphate in the cytosol. rxn11040 (EC 1.1.1.343, 1.1.1.44), encoded by 1612_._28_._peg_._1714 or 1612_._28_._peg_._508.

ATP biosynthesis
- ADP [cytosol] + Phosphate [cytosol] + 4 H+ [extracellular] <-> H2O [cytosol] + ATP [cytosol] + 3 H+ [cytosol]. F(1)-ATPase (EC 3.6.3.14, 7.1.2.2), encoded by 1612_._28_._peg_._2294 and 1612_._28_._peg_._2295 and 1612_._28_._peg_._2296 and 1612_._28_._peg_._2297.

D-Alanine metabolism
- L-Alanine <-> D-Alanine in the cytosol. alanine racemase (EC 5.1.1.1), encoded by 1612_._28_._peg_._385 or 1612_._28_._peg_._759.
- ATP + 2 D-Alanine -> ADP + Phosphate + H+ + Ala-Ala in the cytosol. D-AlanineD-Alanine ligase (ADP-forming) (EC 6.3.2.4), no gene assigned.

Lipopolysaccharide biosynthesis
- CTP + KDO -> PPi + H+ + CMP-KDO in the cytosol. CTP:3-deoxy-D-manno-octulosonate cytidylyltransferase (EC 2.7.7.38), encoded by 1612_._28_._peg_._1815.

superpathway of methylglyoxal degradation
- D-Lactate + Ubiquinone-8 -> Pyruvate + Ubiquinol-8 in the cytosol. D-lactate dehydrogenase (EC 1.1.-.-, 1.1.2.4, 1.1.5.-), encoded by 1612_._28_._peg_._2236 or 1612_._28_._peg_._625 or 1612_._28_._peg_._626.

dibenzothiophene desulfurization
- H2O + 2'-Hydroxybiphenyl-2-sulfinate <-> Sulfite + 2-Biphenylol in the cytosol. 2'-hydroxybiphenyl-2-sulfinate sulfohydrolase (EC 3.13.1.3), encoded by 1612_._28_._peg_._1855 or 1612_._28_._peg_._723.

Carotenoid biosynthesis
- Violaxanthin <-> Neoxanthin in the cytosol. violaxanthin-neoxanthin isomerase (epoxide-opening) (EC 5.3.99.9), encoded by 1612_._28_._peg_._1196 or 1612_._28_._peg_._269.
- 9'-cis-Neoxanthin <-> 9-cis-Violaxanthin in the cytosol. violaxanthin-neoxanthin isomerase (epoxide-opening) (EC 5.3.99.9), encoded by 1612_._28_._peg_._1196 or 1612_._28_._peg_._269.

Cyanoamino acid metabolism
- (Z)-Phenylacetaldehyde oxime <-> H2O + Benzyl cyanide in the cytosol. (Z)-phenylacetaldehyde-oxime hydro-lyase (EC 4.99.1.7), encoded by 1612_._28_._peg_._385.

Metabolism of xenobiotics by cytochrome P450
- NADH + H+ + Chloral hydrate <-> H2O + NAD + Trichloroethanol in the cytosol. Trichloroethanol:NAD+ oxidoreductase (EC 1.1.1.1), encoded by 1612_._28_._peg_._124 or 1612_._28_._peg_._2119 or 1612_._28_._peg_._24.

Glycerolipid metabolism
- ATP + Glycerol <-> ADP + H+ + Glycerol-3-phosphate in the cytosol. ATP:glycerol 3-phosphotransferase (EC 2.7.1.30), encoded by 1612_._28_._peg_._1299 or 1612_._28_._peg_._1300.
- NAD + Glycerol <-> NADH + H+ + D-Glyceraldehyde in the cytosol. Glycerol:NAD+ oxidoreductase (EC 1.1.1.-, 1.1.1.1, 1.1.1.21), encoded by 1612_._28_._peg_._124 or 1612_._28_._peg_._2119 or 1612_._28_._peg_._24.

Ascorbate and aldarate metabolism
- Phosphate + H+ + GDP-L-galactose <-> GDP + L-Galactose 1-phosphate in the cytosol. rxn07493 (EC 2.7.7.-, 2.7.7.69), encoded by 1612_._28_._peg_._2098.

Glycosphingolipid biosynthesis - ganglio series
- CMP-N-acetylneuraminate + GM3 <-> CMP + H+ + GD3 in the cytosol. CMP-N-acetylneuraminate:alpha-N-acetylneuraminyl-2,3-beta-D-galactoside alpha-2,8-N-acetylneuraminyltransferase (EC 2.4.99.8), encoded by 1612_._28_._peg_._1752.

Benzoate degradation
- H+ + 4-Carboxymuconolactone -> CO2 + 3-oxoadipate-enol-lactone in the cytosol. 4-Carboxymuconolactone carboxy-lyase (EC 4.1.1.44), encoded by 1612_._28_._peg_._1132.
- H2O + NAD + CO2 + Quinol -> NADH + O2 + 2 H+ + 4-Hydroxybenzoate in the cytosol. 4-hydroxybenzoate,NADH:oxygen oxidoreductase (1-hydroxylating, decarboxylating) (EC 1.14.13.64), no gene assigned.

L-methionine salvage from L-homocysteine
- Homocysteine + S-Methyl-L-methionine <-> 2 L-Methionine + H+ in the cytosol. S-methylmethionine homocysteine transmethylase (EC 2.1.1.10), encoded by 1612_._28_._peg_._660.

long-chain fatty acid activation
- ATP + CoA + ocdca -> PPi + AMP + H+ + strcoa in the cytosol. acyl-coenzyme A ligase (EC 6.2.1.3), encoded by 1612_._28_._peg_._1066 or 1612_._28_._peg_._1072 or 1612_._28_._peg_._1155.
- ATP + CoA + Myristic acid -> PPi + AMP + H+ + Myristoyl-CoA in the cytosol. acyl-coenzyme A ligase (EC 6.2.1.3), encoded by 1612_._28_._peg_._1066 or 1612_._28_._peg_._1072 or 1612_._28_._peg_._1155.

L-lysine biosynthesis V
- NADPH + H+ + N2-Acetyl-L-aminoadipyl-delta-phosphate -> NADP + Phosphate + N2-Acetyl-L-aminoadipate semialdehyde in the cytosol. rxn04658 (EC 1.2.1.-), encoded by 1612_._28_._peg_._1566.

Atrazine degradation
- H2O + Biuret <-> NH3 + Allophanate in the cytosol. biuret amidohydrolase (EC 3.5.1.84), encoded by 1612_._28_._peg_._1242 or 1612_._28_._peg_._2237.

superpathway of cytosolic glycolysis (plants), pyruvate dehydrogenase and TCA cycle
- NAD + CoA + 2-Oxoglutarate <-> NADH + CO2 + Succinyl-CoA in the cytosol. 2-Oxoglutarate dehydrogenase complex (EC 1.2.1.M9, 1.2.4.2, 1.8.1.4), encoded by 1612_._28_._peg_._1158.

Drug metabolism - other enzymes
- PRPP + 5-FU <-> PPi + 5-Fluorouridine monophosphate in the cytosol. 5-fluorouridine monophosphate:diphosphate phospho-alpha-D-ribosyl-transferase (EC 2.4.2.10), encoded by 1612_._28_._peg_._1802.
- H2O + H+ + 5'-Deoxy-5-fluorocytidine <-> NH3 + Doxifluridine in the cytosol. 5'-deoxy-5-fluorocytidine aminohydrolase (EC 3.5.4.5), encoded by 1612_._28_._peg_._1749.

C5-Branched dibasic acid metabolism
- CO2 + 2-Oxobutyrate <-> H+ + Methyloxaloacetate in the cytosol. methyloxaloacetate carboxy-lyase (2-oxobutanoate-forming) (EC 4.1.1.3), encoded by 1612_._28_._peg_._1985.

Tyrosine metabolism
- O2 + 2 p-hydroxyphenylpyruvate <-> 2 CO2 + 2 4-Hydroxyphenylacetate in the cytosol. 4-Hydroxyphenylpyruvate:oxygen oxidoreductase (decarboxylating) (EC 1.2.3.13), encoded by 1612_._28_._peg_._290.
- NAD + 3,4-Dihydroxyphenylethyleneglycol <-> NADH + H+ + 3,4-Dihydroxymandelaldehyde in the cytosol. 3,4-Dihydroxyphenylethyleneglycol:NAD+ oxidoreductase (EC 1.1.1.1), encoded by 1612_._28_._peg_._124 or 1612_._28_._peg_._2119 or 1612_._28_._peg_._24.

sedoheptulose bisphosphate bypass
- ATP + Sedoheptulose7-phosphate <-> ADP + H+ + Sedoheptulose 1,7-bisphosphate in the cytosol. ATP:Sedoheptulose 7-phosphate 1-phosphotransferase (EC 2.7.1.11), encoded by 1612_._28_._peg_._2122 or 1612_._28_._peg_._1550.

pentose phosphate pathway (oxidative branch) I
- NADP + D-glucose-6-phosphate <-> NADPH + H+ + 6-phospho-D-glucono-1-5-lactone in the cytosol. D-glucose-6-phosphate:NADP+ 1-oxidoreductase (EC 1.1.1.363, 1.1.1.49), encoded by 1612_._28_._peg_._188.

2'-deoxymugineic acid phytosiderophore biosynthesis
- 3 S-Adenosyl-L-methionine <-> 4 H+ + 3 5-Methylthioadenosine + Nicotianamine in the cytosol. S-adenosyl-L-methionine:S-adenosyl-L-methionine 3-amino-3-carboxypropyltransferase (EC 2.5.1.43), encoded by 1612_._28_._peg_._1413.

superpathway of pentose and pentitol degradation
- D-Arabinonate <-> H2O + 2-Dehydro-3-deoxy-D-xylonate in the cytosol. D-Arabinonate hydro-lyase (EC 4.2.1.5), encoded by 1612_._28_._peg_._125 or 1612_._28_._peg_._2317.

enterobacterial common antigen biosynthesis
- UDP-N-acetylglucosamine + Undecaprenylphosphate -> UMP + Undecaprenyl diphospho N-acetyl-glucosamine in the cytosol. UDP-N-acetyl-D-glucosamine:undecaprenyl-phosphate N-acetyl-D-glucosamine phosphotransferase (EC 2.7.8.33), no gene assigned.

L-isoleucine degradation I
- NAD + CoA + 3MOP -> NADH + CO2 + 2-Methylbutyryl-CoA in the cytosol. (S)-3-methyl-2-oxopentanoate:NAD+ 2-oxidoreductase (CoA-methylbutanoylating) (EC 1.2.1.-, 1.2.1.25), no gene assigned.

L-leucine degradation I
- NAD + CoA + 4MOP -> NADH + CO2 + Isovaleryl-CoA in the cytosol. 4-methyl-2-oxopentanoate:NAD+ oxidoreductase (CoA-mehtylpropanoylating) (EC 1.2.1.25), no gene assigned.